EMBL GEMs Leuconostoc carnosum JB16: Cysteine Metabolism
Organism: Leuconostoc carnosum JB16
9 reactions and 8 genes.
The model file names no subsystems; reactions are grouped by the subsystem or pathway that their identifiers have in BiGG, VMH, KEGG or MetaCyc, so a group may be only a fragment of its pathway.

- Cys-Gly + H2O => L-Cysteine + Glycine in the cytosol. Alanyl aminopeptidase (cys-gly) (EC 3.4.13.18), encoded by WP_014974685.1.
- L-Cysteine + H2O => Hydrogen sulfide + Ammonium + Pyruvate in the cytosol. Cysteine Desulfhydrase (EC 4.4.1.8), encoded by WP_014974384.1.
- O-Acetyl-L-serine + Hydrogen sulfide => Acetate + L-Cysteine + H+ in the cytosol. Cysteine synthase (EC 2.5.1.65), encoded by WP_014974385.1.
- ATP + GTP + H2O + Sulfate => Adenosine 5'-phosphosulfate + GDP + Phosphate + Diphosphate in the cytosol. Sulfate adenyltransferase (EC 2.7.7.4), encoded by tuf.
- Adenosine 5'-phosphosulfate + ATP => ADP + H+ + 3'-Phosphoadenylyl sulfate in the cytosol. Adenylyl-sulfate kinase (EC 2.7.1.25), encoded by WP_014974873.1.
- 3'-Phosphoadenylyl sulfate + Reduced thioredoxin => 2 H+ + Adenosine 3',5'-bisphosphate + Sulfite + Oxidized thioredoxin in the cytosol. Phosphoadenylyl-sulfate reductase (thioredoxin) (EC 1.8.4.8), encoded by Q5R05_RS01535.
- H2O + Adenosine 3',5'-bisphosphate => AMP + Phosphate in the cytosol. 3',5'-bisphosphate nucleotidase (EC 3.1.3.7), no gene assigned.
- Acetyl-CoA + L-Serine <=> O-Acetyl-L-serine + CoA in the cytosol. Serine O-acetyltransferase (EC 2.3.1.30), encoded by WP_041773213.1.
- O-Acetyl-L-serine + Thiosulfate => Acetate + S-Sulfo-L-cysteine in the cytosol. O-acetyl-L-serine sulfhydrylase (EC 2.5.1.47), encoded by Q5R05_RS01545.